Pathway: Nitrogen cycle - Achromobacter sp. JD417
KEGG pathway achj01310
Organism: Achromobacter sp. JD417 (Prokaryotes > Bacteria > Betaproteobacteria > Achromobacter)
Derived from the reference map by orthology, which does not show that the pathway is active here.
Only part of this genome's gene assignments is listed here.
Class: Pathway map

This map is essentially the same as map00910 Nitrogen metabolism, but an emphasis here is how chemical compounds are transformed as a biogeochemical cycle and how different microorganisms are involved in specific transformation processes represented by KEGG module M numbers. They include: nitrogen fixation of converting atmospheric nitrogen to ammonia by diazotrophs, such as Rhizobium and Klebsiella, nitrification or oxidation of ammonia to nitrite and nitrate by denitrifying bacteria, such as Nitrosospira, denitrification or reduction of nitrate ultimately to molecular nitrogen by denitrifying bacteria, such as Pseudomonas, dissimilatory nitrate reduction from nitrate to ammonia by many bacteria including Enterobacteria, and annamox or anaerobic ammonium oxidation for conversion of nitrite and ammonium ion directly to molecular nitrogen by certain Planctomycetota. In the nitrogen cycle, eukaryotes are involved only in the energy-consuming assimilatory nitrate reduction. More details of organism groups responsible for each transformation step can be viewed from Taxonomy mapping.

Dissimilatory nitrate reduction, nitrate => ammonia (module M00530, complete in this genome)
1. Nitrate => Nitrite. Nitrite + Acceptor + H2O <=> Nitrate + Reduced acceptor (R00798, EC 1.7.99.-). Catalysed by nitrate reductase / nitrite oxidoreductase, beta subunit: narH (LN047_14275); assimilatory nitrate reductase catalytic subunit: LN047_21960; nitrate reductase gamma subunit: narI (LN047_14285); nitrate reductase (cytochrome): napA (LN047_10280). Alternatively: Nitrate + Hydroquinone <=> Nitrite + Quinone + H2O (R09497, EC 1.7.5.1). Catalysed by nitrate reductase / nitrite oxidoreductase, beta subunit: narH; nitrate reductase gamma subunit: narI. Alternatively: 2 Ferrocytochrome + Nitrate <=> 2 Ferricytochrome + Nitrite + H2O (R03071, EC 1.9.6.1). Catalysed by nitrate reductase (cytochrome): napA.
2. Nitrite => Ammonia. Ammonia + 3 NAD+ + 2 H2O <=> Nitrite + 3 NADH + 3 H+ (R00787, EC 1.7.1.15). Catalysed by nitrite reductase (NADH) small subunit: nirD (LN047_16070).

Denitrification, nitrate => nitrogen (module M00529, partly present)
1. Nitrate => Nitrite. Reaction R00798 (narH, LN047_21960, narI, napA), as in step 1 of module M00530.
- Alternative to step 1: Nitrate => Nitrite. Reaction R03071 (napA), as in step 1 of module M00530.
2. Nitrite => Nitric oxide. Nitric oxide + H2O + Ferricytochrome c <=> Nitrite + Ferrocytochrome c + H+ (R00783, EC 1.7.2.1). Catalysed by nitrite reductase (NO-forming): nirK (LN047_10020). Alternatively: Nitric oxide + H2O + Oxidized azurin <=> Nitrite + Reduced azurin + H+ (R00785, EC 1.7.2.1). Catalysed by nitrite reductase (NO-forming): nirK.
3. Nitric oxide => Nitrous oxide. Reaction R00294.
4. Nitrous oxide => Nitrogen. Nitrogen + 2 Ferricytochrome c + H2O <=> Nitrous oxide + 2 Ferrocytochrome c + 2 H+ (R02804, EC 1.7.2.4). Catalysed by nitrous-oxide reductase: nosZ (LN047_18575).

Modules complete in this genome
- Dissimilatory nitrate reduction, nitrate => ammonia (M00530)
